Limonene and pinene degradation in Mycobacterium avium subsp paratuberculosis S397
Subsystem of AGORA2 Mycobacterium avium subsp paratuberculosis S397, a genome-scale metabolic model of Mycobacterium avium subsp paratuberculosis S397, version 2.01. It holds 3 reactions and 5 genes.
Reactions are grouped by the subsystem they have in other AGORA2 strains.

1. limonene-1,2-epoxide hydrolase
   Water + Limonene oxide <-> Limonene-1,2-diol  (cytoplasm)
   Genes: MAPS_RS15060 or WP_003876569.1 or WP_003875205.1

2. cis-2-Methyl-5-isopropylhexa-2,5-dienal dehydrogenase
   cis-2-Methyl-5-isopropylhexa-2,5-dienal + Water + Nicotinamide adenine dinucleotide <-> cis-2-Methyl-5-isopropylhexa-2,5-dienoic acid + 2 proton + Nicotinamide adenine dinucleotide - reduced  (cytoplasm)
   Genes: MAPS_RS06285 or WP_003877006.1

3. trans-2-Methyl-5-isopropylhexa-2,5-dienal dehydrogenase
   Water + Nicotinamide adenine dinucleotide + trans-2-Methyl-5-isopropylhexa-2,5-dienal <-> 2 proton + Nicotinamide adenine dinucleotide - reduced + trans-2-Methyl-5-isopropylhexa-2,5-dienoic acid  (cytoplasm)
   Genes: MAPS_RS06285 or WP_003877006.1

Genes: MAPS_RS15060, WP_003876569.1, WP_003875205.1, MAPS_RS06285, WP_003877006.1